Pathway: Carbon metabolism - Xanthomonas citri pv. citri UI7
KEGG pathway xcu01200
Organism: Xanthomonas citri pv. citri UI7 (Prokaryotes > Bacteria > other Gammaproteobacteria > Xanthomonas)
Derived from the reference map by orthology, which does not show that the pathway is active here.
Class: Pathway map

Carbon metabolism is the most basic aspect of life. This map presents an overall view of central carbon metabolism, where the number of carbons is shown for each compound denoted by a circle, excluding a cofactor (CoA, CoM, THF, or THMPT) that is replaced by an asterisk. The map contains carbon utilization pathways of glycolysis (map00010), pentose phosphate pathway (map00030), and citrate cycle (map00020), and six known carbon fixation pathways (map00710 and map00720) as well as some pathways of methane metabolism (map00680). The six carbon fixation pathways are: (1) reductive pentose phosphate cycle (Calvin cycle) in plants and cyanobacteria that perform oxygenic photosynthesis, (2) reductive citrate cycle in photosynthetic green sulfur bacteria and some chemolithoautotrophs, (3) 3-hydroxypropionate bi-cycle in photosynthetic green nonsulfur bacteria, two variants of 4-hydroxybutyrate pathways in Crenarchaeota called (4) hydroxypropionate-hydroxybutyrate cycle and (5) dicarboxylate-hydroxybutyrate cycle, and (6) reductive acetyl-CoA pathway in methanogenic bacteria.

## Pentose phosphate pathway (Pentose phosphate cycle) (module M00004, complete in this genome)
(1) beta-D-Glucose 6-phosphate => D-Glucono-1,5-lactone 6-phosphate. beta-D-Glucose 6-phosphate + NADP+ <=> D-Glucono-1,5-lactone 6-phosphate + NADPH + H+ (R02736, EC 1.1.1.363, 1.1.1.49). Catalysed by glucose-6-phosphate 1-dehydrogenase: J159_02218, J159_04208. Alternatively: beta-D-Glucose 6-phosphate + NAD+ <=> D-Glucono-1,5-lactone 6-phosphate + NADH + H+ (R10907, EC 1.1.1.363). Catalysed by glucose-6-phosphate 1-dehydrogenase: J159_02218, J159_04208.
(2) D-Glucono-1,5-lactone 6-phosphate => 6-Phospho-D-gluconate. D-Glucono-1,5-lactone 6-phosphate + H2O <=> 6-Phospho-D-gluconate (R02035, EC 3.1.1.31). Catalysed by 6-phosphogluconolactonase: J159_02216.
(3) 6-Phospho-D-gluconate => D-Ribulose 5-phosphate. 6-Phospho-D-gluconate + NADP+ <=> D-Ribulose 5-phosphate + CO2 + NADPH + H+ (R01528, EC 1.1.1.44). Catalysed by 6-phosphogluconate dehydrogenase: J159_00798. Alternatively: 6-Phospho-D-gluconate + NAD+ <=> D-Ribulose 5-phosphate + CO2 + NADH + H+ (R10221, EC 1.1.1.343). Catalysed by 6-phosphogluconate dehydrogenase: J159_00798.
(4) D-Ribulose 5-phosphate <=> D-Xylulose 5-phosphate (R01529, EC 5.1.3.1). Catalysed by ribulose-phosphate 3-epimerase: J159_00593.
(5) From the product of step 3: D-Ribulose 5-phosphate <=> D-Ribose 5-phosphate. D-Ribose 5-phosphate <=> D-Ribulose 5-phosphate (R01056, EC 5.3.1.6). Catalysed by ribose 5-phosphate isomerase A: J159_03572; ribose 5-phosphate isomerase B: J159_00284.
(6) D-Ribose 5-phosphate + D-Xylulose 5-phosphate <=> Sedoheptulose 7-phosphate + D-Glyceraldehyde 3-phosphate. Sedoheptulose 7-phosphate + D-Glyceraldehyde 3-phosphate <=> D-Ribose 5-phosphate + D-Xylulose 5-phosphate (R01641, EC 2.2.1.1). Catalysed by transketolase: J159_03531.
(7) Sedoheptulose 7-phosphate + D-Glyceraldehyde 3-phosphate <=> D-Erythrose 4-phosphate + D-Fructose 6-phosphate (R08575, EC 2.2.1.2). Catalysed by transaldolase: J159_01026.
(8) D-Erythrose 4-phosphate + D-Xylulose 5-phosphate <=> D-Fructose 6-phosphate + D-Glyceraldehyde 3-phosphate. D-Fructose 6-phosphate + D-Glyceraldehyde 3-phosphate <=> D-Erythrose 4-phosphate + D-Xylulose 5-phosphate (R01067, EC 2.2.1.1). Catalysed by transketolase: J159_03531.
(9) D-Fructose 6-phosphate <=> alpha-D-Glucose 6-phosphate. alpha-D-Glucose 6-phosphate <=> D-Fructose 6-phosphate (R13199, EC 5.3.1.9). Catalysed by glucose-6-phosphate isomerase: J159_01933.
(10) alpha-D-Glucose 6-phosphate <=> beta-D-Glucose 6-phosphate (R02739, EC 5.3.1.9). Catalysed by glucose-6-phosphate isomerase: J159_01933.

## Glycolysis (Embden-Meyerhof pathway), glucose => pyruvate (module M00001, complete in this genome)
(1) alpha-D-Glucose => alpha-D-Glucose 6-phosphate. ATP + alpha-D-Glucose <=> ADP + alpha-D-Glucose 6-phosphate (R01786, EC 2.7.1.2). Catalysed by glucokinase: J159_02217, J159_03231, J159_03277.
(2) alpha-D-Glucose 6-phosphate <=> D-Fructose 6-phosphate. Reaction R13199 (J159_01933), as in step 9 of module M00004.
(3) D-Fructose 6-phosphate => D-Fructose 1,6-bisphosphate. ATP + D-Fructose 6-phosphate <=> ADP + D-Fructose 1,6-bisphosphate (R00756, EC 2.7.1.11). Catalysed by ATP-dependent phosphofructokinase / diphosphate-dependent phosphofructokinase: J159_03597.
(4) D-Fructose 1,6-bisphosphate <=> Glycerone phosphate + D-Glyceraldehyde 3-phosphate (R01068, EC 4.1.2.13). Catalysed by fructose-bisphosphate aldolase, class I: J159_03503.
(5) Glycerone phosphate <=> D-Glyceraldehyde 3-phosphate. D-Glyceraldehyde 3-phosphate <=> Glycerone phosphate (R01015, EC 5.3.1.1). Catalysed by triosephosphate isomerase (TIM): J159_02870.
(6) D-Glyceraldehyde 3-phosphate <=> 3-Phospho-D-glyceroyl phosphate. D-Glyceraldehyde 3-phosphate + Orthophosphate + NAD+ <=> 3-Phospho-D-glyceroyl phosphate + NADH + H+ (R01061, EC 1.2.1.12). Catalysed by glyceraldehyde 3-phosphate dehydrogenase (phosphorylating): J159_03511.
(7) 3-Phospho-D-glyceroyl phosphate <=> 3-Phospho-D-glycerate. ATP + 3-Phospho-D-glycerate <=> ADP + 3-Phospho-D-glyceroyl phosphate (R01512, EC 2.7.2.3). Catalysed by phosphoglycerate kinase: J159_03506.
(8) 3-Phospho-D-glycerate <=> 2-Phospho-D-glycerate. 2-Phospho-D-glycerate <=> 3-Phospho-D-glycerate (R01518, EC 5.4.2.11). Catalysed by 2,3-bisphosphoglycerate-dependent phosphoglycerate mutase: J159_03040.
(9) 2-Phospho-D-glycerate <=> Phosphoenolpyruvate. 2-Phospho-D-glycerate <=> Phosphoenolpyruvate + H2O (R00658, EC 4.2.1.11). Catalysed by enolase 1/2/3: J159_01861.
(10) Phosphoenolpyruvate => Pyruvate. ATP + Pyruvate <=> ADP + Phosphoenolpyruvate (R00200, EC 2.7.1.40). Catalysed by pyruvate kinase: J159_03504.

## Citrate cycle (TCA cycle, Krebs cycle) (module M00009, complete in this genome)
(1) Acetyl-CoA + Oxaloacetate <=> Citrate. Citrate + CoA <=> Acetyl-CoA + H2O + Oxaloacetate (R00351, EC 2.3.3.1, 2.3.3.5). Catalysed by citrate synthase: J159_03548; 2-methylcitrate synthase: J159_01269.
(2) Citrate => Isocitrate. Citrate <=> cis-Aconitate + H2O (R01325, EC 4.2.1.3). Catalysed by aconitate hydratase: J159_02026; aconitate hydratase 2 / 2-methylisocitrate dehydratase: J159_02029. Then: Isocitrate <=> cis-Aconitate + H2O (R01900, EC 4.2.1.3). Catalysed by aconitate hydratase: J159_02026; aconitate hydratase 2 / 2-methylisocitrate dehydratase: J159_02029. Alternatively: Citrate <=> Isocitrate (R01324, EC 4.2.1.3). Catalysed by aconitate hydratase: J159_02026; aconitate hydratase 2 / 2-methylisocitrate dehydratase: J159_02029.
(3) Isocitrate => 2-Oxoglutarate. Isocitrate + NADP+ <=> Oxalosuccinate + NADPH + H+ (R01899, EC 1.1.1.42). Catalysed by isocitrate dehydrogenase: J159_03985. Then: Oxalosuccinate <=> 2-Oxoglutarate + CO2 (R00268, EC 1.1.1.42). Catalysed by isocitrate dehydrogenase: J159_03985. Alternatively: Isocitrate + NADP+ <=> 2-Oxoglutarate + CO2 + NADPH + H+ (R00267, EC 1.1.1.42). Catalysed by isocitrate dehydrogenase: J159_03985. Alternatively: Isocitrate + NAD+ <=> 2-Oxoglutarate + CO2 + NADH + H+ (R00709, EC 1.1.1.41). Catalysed by isocitrate dehydrogenase (NAD+): J159_01170.
(4) 2-Oxoglutarate + Enzyme N6-(lipoyl)lysine => [Dihydrolipoyllysine-residue succinyltransferase] S-succinyldihydrolipoyllysine. 2-Oxoglutarate + Thiamin diphosphate <=> 3-Carboxy-1-hydroxypropyl-ThPP + CO2 (R00621, EC 1.2.4.2). Catalysed by 2-oxoglutarate dehydrogenase E1 component: J159_01683. Then: 3-Carboxy-1-hydroxypropyl-ThPP + Enzyme N6-(lipoyl)lysine <=> [Dihydrolipoyllysine-residue succinyltransferase] S-succinyldihydrolipoyllysine + Thiamin diphosphate (R03316, EC 1.2.4.2). Catalysed by 2-oxoglutarate dehydrogenase E1 component: J159_01683. Alternatively: 2-Oxoglutarate + Enzyme N6-(lipoyl)lysine <=> [Dihydrolipoyllysine-residue succinyltransferase] S-succinyldihydrolipoyllysine + CO2 (R01700, EC 1.2.4.2). Catalysed by 2-oxoglutarate dehydrogenase E1 component: J159_01683.
(5) [Dihydrolipoyllysine-residue succinyltransferase] S-succinyldihydrolipoyllysine => Succinyl-CoA + Enzyme N6-(dihydrolipoyl)lysine. Succinyl-CoA + Enzyme N6-(dihydrolipoyl)lysine <=> CoA + [Dihydrolipoyllysine-residue succinyltransferase] S-succinyldihydrolipoyllysine (R02570, EC 2.3.1.61). Catalysed by 2-oxoglutarate dehydrogenase E2 component (dihydrolipoamide succinyltransferase): J159_01682.
(6) Enzyme N6-(dihydrolipoyl)lysine => Enzyme N6-(lipoyl)lysine. Enzyme N6-(dihydrolipoyl)lysine + NAD+ <=> Enzyme N6-(lipoyl)lysine + NADH + H+ (R07618, EC 1.8.1.4). Catalysed by dihydrolipoyl dehydrogenase: J159_01681, J159_03816.
(7) Succinyl-CoA <=> Succinate. ATP + Succinate + CoA <=> ADP + Orthophosphate + Succinyl-CoA (R00405, EC 6.2.1.5). Catalysed by succinyl-CoA synthetase alpha subunit: J159_03396; succinyl-CoA synthetase beta subunit: J159_03397.
(8) Succinate <=> Fumarate. Quinone + Succinate <=> Hydroquinone + Fumarate (R02164, EC 1.3.5.1). Catalysed by succinate dehydrogenase flavoprotein subunit: J159_02224; succinate dehydrogenase iron-sulfur subunit: J159_02226; succinate dehydrogenase cytochrome b subunit: J159_02222; succinate dehydrogenase membrane anchor subunit: J159_02223.
(9) Fumarate <=> (S)-Malate. (S)-Malate <=> Fumarate + H2O (R01082, EC 4.2.1.2). Catalysed by fumarate hydratase, class I: J159_01603; fumarate hydratase, class II: J159_01690.
(10) (S)-Malate <=> Oxaloacetate. (S)-Malate + NAD+ <=> Oxaloacetate + NADH + H+ (R00342, EC 1.1.1.37). Catalysed by malate dehydrogenase: J159_01130.

## Methylcitrate cycle (module M00982, complete in this genome)
(1) Oxaloacetate + Propanoyl-CoA <=> 2-Methylcitrate. 2-Methylcitrate + CoA <=> Propanoyl-CoA + Oxaloacetate + H2O (R00931, EC 2.3.3.5). Catalysed by 2-methylcitrate synthase: J159_01269.
(2) 2-Methylcitrate => 2-Methyl-trans-aconitate. 2-Methylcitrate <=> 2-Methyl-trans-aconitate + H2O (R11263, EC 4.2.1.117). Catalysed by 2-methylcitrate dehydratase (2-methyl-trans-aconitate forming): J159_01270.
(3) 2-Methyl-trans-aconitate <=> (Z)-But-2-ene-1,2,3-tricarboxylate (R11264, EC 5.3.3.-). Catalysed by 2-methylaconitate isomerase: J159_01273.
(4) (Z)-But-2-ene-1,2,3-tricarboxylate <=> (2S,3R)-3-Hydroxybutane-1,2,3-tricarboxylate. (2S,3R)-3-Hydroxybutane-1,2,3-tricarboxylate <=> (Z)-But-2-ene-1,2,3-tricarboxylate + H2O (R04425, EC 4.2.1.99). Catalysed by aconitate hydratase 2 / 2-methylisocitrate dehydratase: J159_02029; aconitate hydratase A / 2-methylisocitrate dehydratase: J159_02026.
(5) (2S,3R)-3-Hydroxybutane-1,2,3-tricarboxylate <=> Succinate. (2S,3R)-3-Hydroxybutane-1,2,3-tricarboxylate <=> Pyruvate + Succinate (R00409, EC 4.1.3.30). Catalysed by isocitrate/methylisocitrate lyase: J159_00373; methylisocitrate lyase: J159_01268.
(6) Succinate <=> Fumarate. Reaction R02164 (J159_02224, J159_02226, J159_02222, J159_02223), as in step 8 of module M00009.
(7) Fumarate <=> (S)-Malate. Reaction R01082 (J159_01603, J159_01690), as in step 9 of module M00009.
(8) (S)-Malate <=> Oxaloacetate. Reaction R00342 (J159_01130), as in step 10 of module M00009.

## Glyoxylate cycle (module M00012, complete in this genome)
(1) Acetyl-CoA + Oxaloacetate <=> Citrate. Reaction R00351 (J159_03548, J159_01269), as in step 1 of module M00009.
(2) Citrate => cis-Aconitate. Reaction R01325 (J159_02026, J159_02029), as in step 2 of module M00009.
(3) cis-Aconitate => Isocitrate. Reaction R01900 (J159_02026, J159_02029), as in step 2 of module M00009.
(4) Isocitrate => Glyoxylate. Isocitrate <=> Succinate + Glyoxylate (R00479, EC 4.1.3.1). Catalysed by isocitrate/methylisocitrate lyase: J159_00373.
(5) Acetyl-CoA + Glyoxylate <=> (S)-Malate. (S)-Malate + CoA <=> Acetyl-CoA + H2O + Glyoxylate (R00472, EC 2.3.3.9). Catalysed by malate synthase: J159_00372.
(6) (S)-Malate <=> Oxaloacetate. Reaction R00342 (J159_01130), as in step 10 of module M00009.

## Entner-Doudoroff pathway, glucose-6P => glyceraldehyde-3P + pyruvate (module M00008, complete in this genome)
(1) beta-D-Glucose 6-phosphate => D-Glucono-1,5-lactone 6-phosphate. Reaction R02736 (J159_02218, J159_04208), as in step 1 of module M00004.
(2) D-Glucono-1,5-lactone 6-phosphate => 6-Phospho-D-gluconate. Reaction R02035 (J159_02216), as in step 2 of module M00004.
(3) 6-Phospho-D-gluconate => 2-Dehydro-3-deoxy-6-phospho-D-gluconate. 6-Phospho-D-gluconate <=> 2-Dehydro-3-deoxy-6-phospho-D-gluconate + H2O (R02036, EC 4.2.1.12). Catalysed by phosphogluconate dehydratase: J159_02215.
(4) 2-Dehydro-3-deoxy-6-phospho-D-gluconate <=> D-Glyceraldehyde 3-phosphate + Pyruvate (R05605, EC 4.1.2.14). Catalysed by 2-dehydro-3-deoxyphosphogluconate aldolase / (4S)-4-hydroxy-2-oxoglutarate aldolase: J159_02214.

## Glycine cleavage system (module M00621, complete in this genome)
(1) Glycine + Lipoylprotein <=> [Protein]-S8-aminomethyldihydrolipoyllysine + CO2 (R03425, EC 1.4.4.2). Catalysed by glycine cleavage system P protein (glycine dehydrogenase): J159_01350.
(2) [Protein]-S8-aminomethyldihydrolipoyllysine + Tetrahydrofolate <=> Dihydrolipoylprotein + 5,10-Methylenetetrahydrofolate + Ammonia (R04125, EC 2.1.2.10). Catalysed by glycine cleavage system T protein (aminomethyltransferase): J159_03222.
(3) Dihydrolipoylprotein => Lipoylprotein. Dihydrolipoylprotein + NAD+ <=> Lipoylprotein + NADH + H+ (R03815, EC 1.8.1.4). Catalysed by dihydrolipoyl dehydrogenase: J159_01681, J159_03816.
(4) From the substrate of step 2: Glycine + Tetrahydrofolate => Ammonia + 5,10-Methylenetetrahydrofolate. Glycine + Tetrahydrofolate + NAD+ <=> 5,10-Methylenetetrahydrofolate + Ammonia + CO2 + NADH + H+ (R01221, EC 1.4.1.27). Catalysed by glycine cleavage system P protein (glycine dehydrogenase): J159_01350; dihydrolipoyl dehydrogenase: J159_01681, J159_03816; glycine cleavage system T protein (aminomethyltransferase): J159_03222; glycine cleavage system H protein: J159_03221.

## Reductive pentose phosphate cycle (Calvin cycle) (module M00165, partly present)
(1) CO2 + D-Ribulose 1,5-bisphosphate => 3-Phospho-D-glycerate. Reaction R00024. No gene is listed for this step.
(2) 3-Phospho-D-glycerate <=> 3-Phospho-D-glyceroyl phosphate. Reaction R01512 (J159_03506), as in step 7 of module M00001.
(3) 3-Phospho-D-glyceroyl phosphate <=> D-Glyceraldehyde 3-phosphate. Reaction R01061 (J159_03511), as in step 6 of module M00001.
(4) D-Glyceraldehyde 3-phosphate <=> Glycerone phosphate. Reaction R01015 (J159_02870), as in step 5 of module M00001.
(5) D-Glyceraldehyde 3-phosphate + Glycerone phosphate <=> D-Fructose 1,6-bisphosphate. Reaction R01068 (J159_03503), as in step 4 of module M00001.
(6) D-Fructose 1,6-bisphosphate => D-Fructose 6-phosphate. D-Fructose 1,6-bisphosphate + H2O <=> D-Fructose 6-phosphate + Orthophosphate (R00762, EC 3.1.3.11). Catalysed by fructose-1,6-bisphosphatase I: J159_00236.
(7) D-Fructose 6-phosphate + D-Glyceraldehyde 3-phosphate <=> D-Erythrose 4-phosphate + D-Xylulose 5-phosphate. Reaction R01067 (J159_03531), as in step 8 of module M00004.
(8) D-Erythrose 4-phosphate + Glycerone phosphate => Sedoheptulose 1,7-bisphosphate. Sedoheptulose 1,7-bisphosphate <=> Glycerone phosphate + D-Erythrose 4-phosphate (R01829, EC 4.1.2.13). Catalysed by fructose-bisphosphate aldolase, class I: J159_03503.
(9) From the product of step 7: D-Erythrose 4-phosphate + D-Fructose 6-phosphate <=> Sedoheptulose 7-phosphate + D-Glyceraldehyde 3-phosphate. Reaction R08575 (J159_01026), as in step 7 of module M00004.
(10) From the product of step 8: Sedoheptulose 1,7-bisphosphate => Sedoheptulose 7-phosphate. Reaction R01845. No gene is listed for this step.
(11) Sedoheptulose 7-phosphate + D-Glyceraldehyde 3-phosphate <=> D-Ribose 5-phosphate + D-Xylulose 5-phosphate. Reaction R01641 (J159_03531), as in step 6 of module M00004.
(12) D-Ribose 5-phosphate <=> D-Ribulose 5-phosphate. Reaction R01056 (J159_03572, J159_00284), as in step 5 of module M00004.
(13) From the product of step 11: D-Xylulose 5-phosphate <=> D-Ribulose 5-phosphate. Reaction R01529 (J159_00593), as in step 4 of module M00004.
(14) D-Ribulose 5-phosphate => D-Ribulose 1,5-bisphosphate. Reaction R01523. No gene is listed for this step.

## Serine biosynthesis, glycerate-3P => serine (module M00020, partly present)
(1) 3-Phospho-D-glycerate => 3-Phosphonooxypyruvate. 3-Phospho-D-glycerate + NAD+ <=> 3-Phosphonooxypyruvate + NADH + H+ (R01513, EC 1.1.1.95). Catalysed by D-3-phosphoglycerate dehydrogenase / 2-oxoglutarate reductase: J159_00133, J159_01988.
(2) 3-Phosphonooxypyruvate => O-Phospho-L-serine. O-Phospho-L-serine + 2-Oxoglutarate <=> 3-Phosphonooxypyruvate + L-Glutamate (R04173, EC 2.6.1.52). Catalysed by phosphoserine aminotransferase: J159_01797.
(3) O-Phospho-L-serine => L-Serine. Reaction R00582. No gene is listed for this step.

## C4-dicarboxylic acid cycle, NADP - malic enzyme type (module M00172, partly present)
(1) Phosphoenolpyruvate => Oxaloacetate. Orthophosphate + Oxaloacetate <=> H2O + Phosphoenolpyruvate + CO2 (R00345, EC 4.1.1.31). Catalysed by phosphoenolpyruvate carboxylase: J159_00930.
(2) Oxaloacetate <=> (S)-Malate. Reaction R00343. No gene is listed for this step.
(3) (S)-Malate <=> Pyruvate + CO2. (S)-Malate + NADP+ <=> Pyruvate + CO2 + NADPH + H+ (R00216, EC 1.1.1.40). Catalysed by malate dehydrogenase (oxaloacetate-decarboxylating)(NADP+): J159_03630.
(4) Pyruvate => Phosphoenolpyruvate. Reaction R00206. No gene is listed for this step.

## Further reactions
- Acetyl-CoA => Malonyl-CoA. ATP + Acetyl-CoA + HCO3- <=> ADP + Orthophosphate + Malonyl-CoA (R00742, EC 6.4.1.2). Catalysed by acetyl-CoA carboxylase, biotin carboxylase subunit: J159_00648; acetyl-CoA carboxylase carboxyl transferase subunit alpha: J159_01547; acetyl-CoA carboxylase carboxyl transferase subunit beta: J159_02878; acetyl-CoA carboxylase biotin carboxyl carrier protein: J159_00650.
- 3-Hydroxypropionyl-CoA => Propenoyl-CoA. 3-Hydroxypropionyl-CoA <=> Propenoyl-CoA + H2O (R03045, EC 4.2.1.17). Catalysed by 3-hydroxyacyl-CoA dehydrogenase / enoyl-CoA hydratase / 3-hydroxybutyryl-CoA epimerase: J159_01458.
- Crotonoyl-CoA <=> (S)-3-Hydroxybutanoyl-CoA. (S)-3-Hydroxybutanoyl-CoA <=> Crotonoyl-CoA + H2O (R03026, EC 4.2.1.150, 4.2.1.17). Catalysed by short-chain-enoyl-CoA hydratase: J159_01732; 3-hydroxyacyl-CoA dehydrogenase / enoyl-CoA hydratase / 3-hydroxybutyryl-CoA epimerase: J159_01458.
- (S)-3-Hydroxybutanoyl-CoA <=> Acetoacetyl-CoA. (S)-3-Hydroxybutanoyl-CoA + NAD+ <=> Acetoacetyl-CoA + NADH + H+ (R01975, EC 1.1.1.35). Catalysed by 3-hydroxyacyl-CoA dehydrogenase / enoyl-CoA hydratase / 3-hydroxybutyryl-CoA epimerase: J159_01458; 3-hydroxyacyl-CoA dehydrogenase: J159_02160.
- Acetoacetyl-CoA <=> Acetyl-CoA. 2 Acetyl-CoA <=> CoA + Acetoacetyl-CoA (R00238, EC 2.3.1.9). Catalysed by acetyl-CoA C-acetyltransferase: J159_00328, J159_01489.
- Pyruvate => Phosphoenolpyruvate. ATP + Pyruvate + H2O <=> AMP + Phosphoenolpyruvate + Orthophosphate (R00199, EC 2.7.9.2). Catalysed by pyruvate, water dikinase: J159_02188.
- Acetoacetyl-CoA <=> (R)-3-Hydroxybutanoyl-CoA. (R)-3-Hydroxybutanoyl-CoA + NADP+ <=> Acetoacetyl-CoA + NADPH + H+ (R01977, EC 1.1.1.36). Catalysed by acetoacetyl-CoA reductase: J159_02561, J159_03648.
- Hydrogen peroxide => Oxygen. 2 Hydrogen peroxide <=> Oxygen + 2 H2O (R00009, EC 1.11.1.6). Catalysed by catalase: J159_01347, J159_04117, J159_04157.
- Glycine => L-Serine. 5,10-Methylenetetrahydrofolate + Glycine + H2O <=> Tetrahydrofolate + L-Serine (R00945, EC 2.1.2.1). Catalysed by glycine hydroxymethyltransferase: J159_00863.
- Acetate => Acetyl-CoA. ATP + Acetate + CoA <=> AMP + Diphosphate + Acetyl-CoA (R00235, EC 6.2.1.1). Catalysed by acetyl-CoA synthetase: J159_04308.
- 10-Formyltetrahydrofolate => 5,10-Methenyltetrahydrofolate. 5,10-Methenyltetrahydrofolate + H2O <=> 10-Formyltetrahydrofolate + H+ (R01655, EC 3.5.4.9). Catalysed by methylenetetrahydrofolate dehydrogenase (NADP+) / methenyltetrahydrofolate cyclohydrolase: J159_02449.
- 5,10-Methenyltetrahydrofolate => 5,10-Methylenetetrahydrofolate. 5,10-Methylenetetrahydrofolate + NADP+ <=> 5,10-Methenyltetrahydrofolate + NADPH (R01220, EC 1.5.1.5). Catalysed by methylenetetrahydrofolate dehydrogenase (NADP+) / methenyltetrahydrofolate cyclohydrolase: J159_02449.
- 5,10-Methylenetetrahydrofolate => 5-Methyltetrahydrofolate. 5-Methyltetrahydrofolate + NAD+ <=> 5,10-Methylenetetrahydrofolate + NADH + H+ (R07168, EC 1.5.1.54). Catalysed by methylenetetrahydrofolate reductase (NADH): J159_00447, J159_00913.
- 3-Oxopropanoate => Acetyl-CoA. 3-Oxopropanoate + CoA + NAD+ <=> Acetyl-CoA + CO2 + NADH + H+ (R00705, EC 1.2.1.18, 1.2.1.27). Catalysed by malonate-semialdehyde dehydrogenase (acetylating) / methylmalonate-semialdehyde dehydrogenase: J159_01452.
- 3-Oxopropanoate => Acetyl-CoA. 3-Oxopropanoate + CoA + NADP+ <=> Acetyl-CoA + CO2 + NADPH + H+ (R00706, EC 1.2.1.18). Catalysed by malonate-semialdehyde dehydrogenase (acetylating) / methylmalonate-semialdehyde dehydrogenase: J159_01452.
- 2-Dehydro-3-deoxy-D-gluconate => 2-Dehydro-3-deoxy-6-phospho-D-gluconate. ATP + 2-Dehydro-3-deoxy-D-gluconate <=> ADP + 2-Dehydro-3-deoxy-6-phospho-D-gluconate (R01541, EC 2.7.1.45). Catalysed by 2-dehydro-3-deoxygluconokinase: J159_00256.
- O-Acetyl-L-serine + Hydrogen sulfide => L-Cysteine. O-Acetyl-L-serine + Hydrogen sulfide <=> L-Cysteine + Acetate (R00897, EC 2.5.1.47). Catalysed by cysteine synthase: J159_03500, J159_03785.
- D-Ribose 5-phosphate <=> 5-Phospho-alpha-D-ribose 1-diphosphate. ATP + D-Ribose 5-phosphate <=> AMP + 5-Phospho-alpha-D-ribose 1-diphosphate (R01049, EC 2.7.6.1). Catalysed by ribose-phosphate pyrophosphokinase: J159_01073.
- Pyruvate => Acetyl-CoA. Pyruvate + CoA + NAD+ <=> Acetyl-CoA + CO2 + NADH + H+ (R00209, EC 1.2.1.104). Catalysed by pyruvate dehydrogenase E1 component: J159_00695; dihydrolipoyl dehydrogenase: J159_01681, J159_03816; pyruvate dehydrogenase E2 component (dihydrolipoyllysine-residue acetyltransferase): J159_03818.
- Crotonoyl-CoA => Butanoyl-CoA. Butanoyl-CoA + NAD+ <=> Crotonoyl-CoA + NADH + H+ (R01171, EC 1.3.1.44). Catalysed by enoyl-[acyl-carrier protein] reductase / trans-2-enoyl-CoA reductase (NAD+): J159_00254.
- 2-Oxoglutarate => Succinyl-CoA. 2-Oxoglutarate + CoA + NAD+ <=> Succinyl-CoA + CO2 + NADH + H+ (R08549, EC 1.2.1.105). Catalysed by 2-oxoglutarate dehydrogenase E1 component: J159_01683; dihydrolipoyl dehydrogenase: J159_01681, J159_03816; 2-oxoglutarate dehydrogenase E2 component (dihydrolipoamide succinyltransferase): J159_01682.
- alpha-D-Glucose 6-phosphate <=> beta-D-Fructose 6-phosphate (R02740, EC 5.3.1.9). Catalysed by glucose-6-phosphate isomerase: J159_01933.
- L-Serine => Ammonia + Pyruvate. L-Serine <=> Pyruvate + Ammonia (R00220, EC 4.3.1.17, 4.3.1.19). Catalysed by L-serine dehydratase: J159_03197; threonine dehydratase: J159_00498, J159_03614.
- D-Gluconic acid => 6-Phospho-D-gluconate. ATP + D-Gluconic acid <=> ADP + 6-Phospho-D-gluconate (R01737, EC 2.7.1.12). Catalysed by gluconokinase: J159_04329.
- Formaldehyde => Formate. S-Formylglutathione + H2O <=> Formate + Glutathione (R00527, EC 3.1.2.12). Catalysed by S-formylglutathione hydrolase: J159_00856.
- Formaldehyde => Formate. Glutathione + Formaldehyde <=> S-(Hydroxymethyl)glutathione (R06982, EC 4.4.1.22). Catalysed by S-(hydroxymethyl)glutathione synthase: J159_00855.
- Formaldehyde => Formate. S-(Hydroxymethyl)glutathione + NAD+ <=> S-Formylglutathione + NADH + H+ (R06983, EC 1.1.1.284). Catalysed by S-(hydroxymethyl)glutathione dehydrogenase / alcohol dehydrogenase: J159_00770, J159_00854.
- D-Glucono-1,5-lactone => D-Gluconic acid. D-Glucono-1,5-lactone + H2O <=> D-Gluconic acid (R01519, EC 3.1.1.17). Catalysed by gluconolactonase: J159_00667, J159_04378.

## Modules complete in this genome
- Citrate cycle, first carbon oxidation, oxaloacetate => 2-oxoglutarate (M00010)
- Citrate cycle, second carbon oxidation, 2-oxoglutarate => oxaloacetate (M00011)
- Glyoxylate cycle (M00012)
- Glycolysis, core module involving three-carbon compounds (M00002)
- Pentose phosphate pathway (Pentose phosphate cycle) (M00004)
- PRPP biosynthesis, ribose-5P => PRPP (M00005)
- Pentose phosphate pathway, oxidative phase, glucose-6P => ribulose-5P (M00006)
- Glycolysis (Embden-Meyerhof pathway), glucose => pyruvate (M00001)
- Pentose phosphate pathway, non-oxidative phase, fructose-6P => ribose-5P (M00007)
- Entner-Doudoroff pathway, glucose-6P => glyceraldehyde-3P + pyruvate (M00008)
- Citrate cycle (TCA cycle, Krebs cycle) (M00009)
- Glycine cleavage system (M00621)
- CAM (Crassulacean acid metabolism), dark (M00168)
- Pyruvate oxidation, pyruvate => acetyl-CoA (M00307)
- Methylcitrate cycle (M00982)
